Pathway: Porphyrin metabolism - Corynebacterium urealyticum DSM 7109
KEGG pathway cur00860
Organism: Corynebacterium urealyticum DSM 7109 (Prokaryotes > Bacteria > Actinomycetota > Corynebacterium)
Derived from the reference map by orthology, which does not show that the pathway is active here.
Class: Metabolism > Metabolism of cofactors and vitamins

## Heme biosynthesis, bacteria, glutamyl-tRNA => coproporphyrin III => heme (module M00926, complete in this genome)
1. L-Glutamyl-tRNA(Glu) => (S)-4-Amino-5-oxopentanoate. L-Glutamyl-tRNA(Glu) + NADPH + H+ <=> (S)-4-Amino-5-oxopentanoate + tRNA(Glu) + NADP+ (R04109, EC 1.2.1.70). Catalysed by glutamyl-tRNA reductase: cu0224.
2. (S)-4-Amino-5-oxopentanoate => 5-Aminolevulinate. 5-Aminolevulinate <=> (S)-4-Amino-5-oxopentanoate (R02272, EC 5.4.3.8). Catalysed by glutamate-1-semialdehyde 2,1-aminomutase: cu0232.
3. 5-Aminolevulinate => Porphobilinogen. 2 5-Aminolevulinate <=> Porphobilinogen + 2 H2O (R00036, EC 4.2.1.24). Catalysed by porphobilinogen synthase: cu0229.
4. Porphobilinogen => Hydroxymethylbilane. 4 Porphobilinogen + H2O <=> Hydroxymethylbilane + 4 Ammonia (R00084, EC 2.5.1.61). Catalysed by hydroxymethylbilane synthase: cu0225.
5. Hydroxymethylbilane => Uroporphyrinogen III. Hydroxymethylbilane <=> Uroporphyrinogen III + H2O (R03165, EC 4.2.1.75). Catalysed by uroporphyrinogen III methyltransferase / synthase: cu0226.
6. Uroporphyrinogen III => Coproporphyrinogen III. Uroporphyrinogen III <=> Coproporphyrinogen III + 4 CO2 (R03197, EC 4.1.1.37). Catalysed by uroporphyrinogen decarboxylase: cu0915.
7. Coproporphyrinogen III => Coproporphyrin III. Coproporphyrinogen III + 3 Oxygen <=> Coproporphyrin III + 3 Hydrogen peroxide (R04178, EC 1.3.3.15). Catalysed by protoporphyrinogen/coproporphyrinogen III oxidase: cu0916.
8. Coproporphyrin III => Fe-coproporphyrin III. Fe-coproporphyrin III + 2 H+ <=> Coproporphyrin III + Fe2+ (R11329, EC 4.99.1.9). Catalysed by protoporphyrin/coproporphyrin ferrochelatase: cu1887.
9. Fe-coproporphyrin III => Heme. Fe-coproporphyrin III + 2 Hydrogen peroxide <=> Heme + 2 CO2 + 4 H2O (R11522, EC 1.3.98.5). Catalysed by hydrogen peroxide-dependent heme synthase: cu0042.

## Heme biosynthesis, plants and bacteria, glutamate => heme (module M00121, partly present)
1. L-Glutamate => L-Glutamyl-tRNA(Glu). Reaction R05578. No gene is listed for this step.
2. L-Glutamyl-tRNA(Glu) => (S)-4-Amino-5-oxopentanoate. Reaction R04109 (cu0224), as in step 1 of module M00926.
3. (S)-4-Amino-5-oxopentanoate => 5-Aminolevulinate. Reaction R02272 (cu0232), as in step 2 of module M00926.
4. 5-Aminolevulinate => Porphobilinogen. Reaction R00036 (cu0229), as in step 3 of module M00926.
5. Porphobilinogen => Hydroxymethylbilane. Reaction R00084 (cu0225), as in step 4 of module M00926.
6. Hydroxymethylbilane => Uroporphyrinogen III. Reaction R03165 (cu0226), as in step 5 of module M00926.
7. Uroporphyrinogen III => Coproporphyrinogen III. Reaction R03197 (cu0915), as in step 6 of module M00926.
8. Coproporphyrinogen III => Protoporphyrinogen IX. Reaction R03220 or R06895. No gene is listed for this step.
9. Protoporphyrinogen IX => Protoporphyrin. Protoporphyrinogen IX + 3 Oxygen <=> Protoporphyrin + 3 Hydrogen peroxide (R03222, EC 1.3.3.4). Catalysed by protoporphyrinogen/coproporphyrinogen III oxidase: cu0916.
10. Protoporphyrin => Heme. Protoporphyrin + Fe2+ <=> Heme + 2 H+ (R00310, EC 4.98.1.1). Catalysed by protoporphyrin/coproporphyrin ferrochelatase: cu1887.

## Further reactions
Uroporphyrinogen III => Precorrin 2. 2 S-Adenosyl-L-methionine + Uroporphyrinogen III <=> 2 S-Adenosyl-L-homocysteine + Precorrin 2 (R03194, EC 2.1.1.107). Catalysed by uroporphyrin-III C-methyltransferase: cu0843; uroporphyrinogen III methyltransferase / synthase: cu0226.
Dimethylbenzimidazole => N1-(5-Phospho-alpha-D-ribosyl)-5,6-dimethylbenzimidazole. Nicotinate D-ribonucleotide + Dimethylbenzimidazole <=> Nicotinate + N1-(5-Phospho-alpha-D-ribosyl)-5,6-dimethylbenzimidazole + H+ (R04148, EC 2.4.2.21). Catalysed by nicotinate-nucleotide--dimethylbenzimidazole phosphoribosyltransferase: cu1243.
N1-(5-Phospho-alpha-D-ribosyl)-5,6-dimethylbenzimidazole => alpha-Ribazole. N1-(5-Phospho-alpha-D-ribosyl)-5,6-dimethylbenzimidazole + H2O <=> alpha-Ribazole + Orthophosphate (R04594, EC 3.1.3.73). Catalysed by ribonuclease H / adenosylcobalamin/alpha-ribazole phosphatase: cu1297.
Uroporphyrinogen I => Coproporphyrinogen I. Uroporphyrinogen I <=> Coproporphyrinogen I + 4 CO2 (R04972, EC 4.1.1.37). Catalysed by uroporphyrinogen decarboxylase: cu0915.
Heme => Heme O. Heme + H2O + trans,trans-Farnesyl diphosphate <=> Heme O + Diphosphate (R07411, EC 2.5.1.141). Catalysed by heme o synthase: cu1000.
Heme O => Heme A. Heme O + H2O + 2 Acceptor <=> Heme A + 2 Reduced acceptor (R07412, EC 1.17.99.9). Catalysed by heme a synthase: cu1002.
Heme => Biliverdin + Fe2+. Heme + 6 Reduced ferredoxin + 3 Oxygen + 6 H+ <=> Biliverdin + Fe2+ + CO + 6 Oxidized ferredoxin + 3 H2O (R11579, EC 1.14.15.20). Catalysed by heme oxygenase (biliverdin-producing, ferredoxin): cu1670.

## Modules complete in this genome
Heme biosynthesis, bacteria, glutamyl-tRNA => coproporphyrin III => heme (M00926)
